Metabolic pathways - Caulobacter henricii (part 4 of 8)
KEGG pathway chq01100
Organism: Caulobacter henricii (Prokaryotes > Bacteria > Alphaproteobacteria > Caulobacter)
Projected from a reference pathway through KEGG orthologs, so not all of it need apply to this organism.

## Histidine biosynthesis, PRPP => histidine (module M00026, partly present)
2) 1-(5-Phospho-D-ribosyl)-ATP <=> Phosphoribosyl-AMP. 1-(5-Phospho-D-ribosyl)-ATP + H2O <=> Phosphoribosyl-AMP + Diphosphate (R04035, EC 3.6.1.31). Catalysed by phosphoribosyl-ATP pyrophosphohydrolase: AQ619_17930.
3) Phosphoribosyl-AMP <=> 5-(5-Phospho-D-ribosylaminoformimino)-1-(5-phosphoribosyl)-imidazole-4-carboxamide. Phosphoribosyl-AMP + H2O <=> 5-(5-Phospho-D-ribosylaminoformimino)-1-(5-phosphoribosyl)-imidazole-4-carboxamide (R04037, EC 3.5.4.19). Catalysed by phosphoribosyl-AMP cyclohydrolase: AQ619_02285.
4) 5-(5-Phospho-D-ribosylaminoformimino)-1-(5-phosphoribosyl)-imidazole-4-carboxamide <=> N-(5'-Phospho-D-1'-ribulosylformimino)-5-amino-1-(5''-phospho-D-ribosyl)-4-imidazolecarboxamide (R04640, EC 5.3.1.16). Catalysed by phosphoribosylformimino-5-aminoimidazole carboxamide ribotide isomerase: AQ619_17940.
5) N-(5'-Phospho-D-1'-ribulosylformimino)-5-amino-1-(5''-phospho-D-ribosyl)-4-imidazolecarboxamide <=> D-erythro-1-(Imidazol-4-yl)glycerol 3-phosphate. N-(5'-Phospho-D-1'-ribulosylformimino)-5-amino-1-(5''-phospho-D-ribosyl)-4-imidazolecarboxamide + L-Glutamine <=> D-erythro-1-(Imidazol-4-yl)glycerol 3-phosphate + 1-(5'-Phosphoribosyl)-5-amino-4-imidazolecarboxamide + L-Glutamate (R04558, EC 4.3.2.10). Catalysed by imidazole glycerol-phosphate synthase subunit HisF: AQ619_17935; imidazole glycerol-phosphate synthase subunit HisH: AQ619_17945.
6) D-erythro-1-(Imidazol-4-yl)glycerol 3-phosphate <=> 3-(Imidazol-4-yl)-2-oxopropyl phosphate. D-erythro-1-(Imidazol-4-yl)glycerol 3-phosphate <=> 3-(Imidazol-4-yl)-2-oxopropyl phosphate + H2O (R03457, EC 4.2.1.19). Catalysed by imidazoleglycerol-phosphate dehydratase: AQ619_17950.
7) 3-(Imidazol-4-yl)-2-oxopropyl phosphate <=> L-Histidinol phosphate. L-Histidinol phosphate + 2-Oxoglutarate <=> 3-(Imidazol-4-yl)-2-oxopropyl phosphate + L-Glutamate (R03243, EC 2.6.1.9). Catalysed by histidinol-phosphate aminotransferase: AQ619_02070, AQ619_04840, AQ619_10820.
8) L-Histidinol phosphate <=> L-Histidinol. Reaction R03013. No gene is listed for this step.
9) L-Histidinol <=> L-Histidinal. L-Histidinol + NAD+ <=> L-Histidinal + NADH + H+ (R03012, EC 1.1.1.23). Catalysed by histidinol dehydrogenase: AQ619_05680.
10) L-Histidinal <=> L-Histidine. L-Histidinal + H2O + NAD+ <=> L-Histidine + NADH + H+ (R01163, EC 1.1.1.23). Catalysed by histidinol dehydrogenase: AQ619_05680.

## KDO2-lipid A biosynthesis, Raetz pathway, LpxL-LpxM type (module M00060, partly present)
1) UDP-N-acetyl-alpha-D-glucosamine <=> UDP-3-O-(3-hydroxytetradecanoyl)-N-acetylglucosamine. (3R)-3-Hydroxytetradecanoyl-[acyl-carrier protein] + UDP-N-acetyl-alpha-D-glucosamine <=> Acyl-carrier protein + UDP-3-O-(3-hydroxytetradecanoyl)-N-acetylglucosamine (R04567, EC 2.3.1.129). Catalysed by UDP-N-acetylglucosamine acyltransferase: AQ619_08680.
2) UDP-3-O-(3-hydroxytetradecanoyl)-N-acetylglucosamine <=> UDP-3-O-(3-hydroxytetradecanoyl)-D-glucosamine. UDP-3-O-(3-hydroxytetradecanoyl)-N-acetylglucosamine + H2O <=> UDP-3-O-(3-hydroxytetradecanoyl)-D-glucosamine + Acetate (R04587, EC 3.5.1.108). Catalysed by UDP-3-O-[3-hydroxymyristoyl] N-acetylglucosamine deacetylase: AQ619_11235.
3) UDP-3-O-(3-hydroxytetradecanoyl)-D-glucosamine <=> UDP-2,3-bis(3-hydroxytetradecanoyl)glucosamine. UDP-3-O-(3-hydroxytetradecanoyl)-D-glucosamine + (3R)-3-Hydroxytetradecanoyl-[acyl-carrier protein] <=> UDP-2,3-bis(3-hydroxytetradecanoyl)glucosamine + Acyl-carrier protein (R04550, EC 2.3.1.191). Catalysed by UDP-3-O-[3-hydroxymyristoyl] glucosamine N-acyltransferase: AQ619_08670.
4) UDP-2,3-bis(3-hydroxytetradecanoyl)glucosamine <=> Lipid X. UDP-2,3-bis(3-hydroxytetradecanoyl)glucosamine + H2O <=> UMP + Lipid X (R04549, EC 3.6.1.54). Catalysed by UDP-2,3-diacylglucosamine hydrolase: AQ619_08685.
5) UDP-2,3-bis(3-hydroxytetradecanoyl)glucosamine + Lipid X <=> Lipid A disaccharide. UDP-2,3-bis(3-hydroxytetradecanoyl)glucosamine + Lipid X <=> UDP + Lipid A disaccharide (R04606, EC 2.4.1.182). Catalysed by lipid-A-disaccharide synthase: AQ619_08690.
6) Lipid A disaccharide <=> 2,3,2'3'-Tetrakis(3-hydroxytetradecanoyl)-D-glucosaminyl-1,6-beta-D-glucosamine 1,4'-bisphosphate. ATP + Lipid A disaccharide <=> ADP + 2,3,2'3'-Tetrakis(3-hydroxytetradecanoyl)-D-glucosaminyl-1,6-beta-D-glucosamine 1,4'-bisphosphate (R04657, EC 2.7.1.130). Catalysed by tetraacyldisaccharide 4'-kinase: AQ619_15820.
7) 2,3,2'3'-Tetrakis(3-hydroxytetradecanoyl)-D-glucosaminyl-1,6-beta-D-glucosamine 1,4'-bisphosphate <=> 3-Deoxy-D-manno-octulosonyl-lipid IV(A). 2,3,2'3'-Tetrakis(3-hydroxytetradecanoyl)-D-glucosaminyl-1,6-beta-D-glucosamine 1,4'-bisphosphate + CMP-3-deoxy-D-manno-octulosonate <=> 3-Deoxy-D-manno-octulosonyl-lipid IV(A) + CMP (R04658, EC 2.4.99.12). Catalysed by 3-deoxy-D-manno-octulosonic-acid transferase: AQ619_15815.
8) 3-Deoxy-D-manno-octulosonyl-lipid IV(A) <=> KDO2-lipid IVA. 3-Deoxy-D-manno-octulosonyl-lipid IV(A) + CMP-3-deoxy-D-manno-octulosonate <=> KDO2-lipid IVA + CMP (R05074, EC 2.4.99.13). Catalysed by 3-deoxy-D-manno-octulosonic-acid transferase: AQ619_15815.
9) KDO2-lipid IVA <=> Lauroyl-KDO2-lipid IV(A). Dodecanoyl-[acyl-carrier protein] + KDO2-lipid IVA <=> Lauroyl-KDO2-lipid IV(A) + Acyl-carrier protein (R05146, EC 2.3.1.241). Catalysed by Kdo2-lipid IVA lauroyltransferase/acyltransferase: AQ619_10980.
10) Lauroyl-KDO2-lipid IV(A) <=> KDO2-lipid A. Reaction R05075. No gene is listed for this step.

## Riboflavin biosynthesis, plants and bacteria, GTP => riboflavin/FMN/FAD (module M00125, partly present)
1) GTP <=> 2,5-Diamino-6-(5-phospho-D-ribosylamino)pyrimidin-4(3H)-one. GTP + 4 H2O <=> Formate + 2,5-Diamino-6-(5-phospho-D-ribosylamino)pyrimidin-4(3H)-one + 2 Orthophosphate (R00425, EC 3.5.4.25). Catalysed by 3,4-dihydroxy 2-butanone 4-phosphate synthase / GTP cyclohydrolase II: AQ619_03555.
2) 2,5-Diamino-6-(5-phospho-D-ribosylamino)pyrimidin-4(3H)-one <=> 5-Amino-6-(5'-phosphoribosylamino)uracil. 2,5-Diamino-6-(5-phospho-D-ribosylamino)pyrimidin-4(3H)-one + H2O <=> 5-Amino-6-(5'-phosphoribosylamino)uracil + Ammonia (R03459, EC 3.5.4.26). Catalysed by diaminohydroxyphosphoribosylaminopyrimidine deaminase / 5-amino-6-(5-phosphoribosylamino)uracil reductase: AQ619_03545.
3) 5-Amino-6-(5'-phosphoribosylamino)uracil <=> 5-Amino-6-(5'-phospho-D-ribitylamino)uracil. 5-Amino-6-(5'-phospho-D-ribitylamino)uracil + NADP+ <=> 5-Amino-6-(5'-phosphoribosylamino)uracil + NADPH + H+ (R03458, EC 1.1.1.193). Catalysed by diaminohydroxyphosphoribosylaminopyrimidine deaminase / 5-amino-6-(5-phosphoribosylamino)uracil reductase: AQ619_03545.
4) 5-Amino-6-(5'-phospho-D-ribitylamino)uracil <=> 5-Amino-6-(1-D-ribitylamino)uracil. Reaction R07280. No gene is listed for this step.
5) New starting compound: D-Ribulose 5-phosphate <=> L-3,4-Dihydroxybutan-2-one 4-phosphate. D-Ribulose 5-phosphate <=> L-3,4-Dihydroxybutan-2-one 4-phosphate + Formate (R07281, EC 4.1.99.12). Catalysed by 3,4-dihydroxy 2-butanone 4-phosphate synthase / GTP cyclohydrolase II: AQ619_03555.
6) 5-Amino-6-(1-D-ribitylamino)uracil + L-3,4-Dihydroxybutan-2-one 4-phosphate <=> 6,7-Dimethyl-8-(D-ribityl)lumazine. 5-Amino-6-(1-D-ribitylamino)uracil + L-3,4-Dihydroxybutan-2-one 4-phosphate <=> 6,7-Dimethyl-8-(D-ribityl)lumazine + 2 H2O + Orthophosphate (R04457, EC 2.5.1.78). Catalysed by 6,7-dimethyl-8-ribityllumazine synthase: AQ619_03560, AQ619_09960.
7) 6,7-Dimethyl-8-(D-ribityl)lumazine <=> Riboflavin. 2 6,7-Dimethyl-8-(D-ribityl)lumazine <=> Riboflavin + 5-Amino-6-(1-D-ribitylamino)uracil (R00066, EC 2.5.1.9). Catalysed by riboflavin synthase: AQ619_03550.
8) Riboflavin <=> FMN. ATP + Riboflavin <=> ADP + FMN (R00549, EC 2.7.1.26). Catalysed by riboflavin kinase / FMN adenylyltransferase: AQ619_02700.
9) FMN <=> FAD. ATP + FMN <=> Diphosphate + FAD (R00161, EC 2.7.7.2). Catalysed by riboflavin kinase / FMN adenylyltransferase: AQ619_02700.

## Methionine biosynthesis, aspartate => homoserine => methionine (module M00017, partly present)
1) L-Aspartate <=> 4-Phospho-L-aspartate. Reaction R00480 (AQ619_03415), as in step 1 of module M00016.
2) 4-Phospho-L-aspartate <=> L-Aspartate 4-semialdehyde. Reaction R02291 (AQ619_00750, AQ619_01170), as in step 2 of module M00016.
3) L-Aspartate 4-semialdehyde <=> L-Homoserine. Reaction R01773 (AQ619_09840), as in step 3 of module M00018. Alternatively: Reaction R01775 (AQ619_09840), as in step 3 of module M00018.
4) L-Homoserine <=> O-Succinyl-L-homoserine. Succinyl-CoA + L-Homoserine <=> CoA + O-Succinyl-L-homoserine (R01777, EC 2.3.1.46). Catalysed by homoserine O-acetyltransferase/O-succinyltransferase: metX (AQ619_02425), AQ619_10050.
5) O-Succinyl-L-homoserine <=> L-Cystathionine. Reaction R03260. No gene is listed for this step.
6) From the product of step 3: L-Homoserine <=> O-Phospho-L-homoserine. Reaction R01771 (AQ619_01455), as in step 4 of module M00018.
7) O-Phospho-L-homoserine <=> L-Cystathionine. Reaction R13363. No gene is listed for this step.
8) L-Cystathionine <=> L-Homocysteine. L-Cystathionine + H2O <=> L-Homocysteine + Ammonia + Pyruvate (R01286, EC 4.4.1.13). Catalysed by cysteine-S-conjugate beta-lyase: AQ619_09735.
9) L-Homocysteine <=> L-Methionine. 5-Methyltetrahydrofolate + L-Homocysteine <=> Tetrahydrofolate + L-Methionine (R00946, EC 2.1.1.13). Catalysed by 5-methyltetrahydrofolate--homocysteine methyltransferase: AQ619_12000, AQ619_12020.

## C5 isoprenoid biosynthesis, non-mevalonate pathway (module M00096, partly present)
1) D-Glyceraldehyde 3-phosphate + Pyruvate <=> 1-Deoxy-D-xylulose 5-phosphate. Pyruvate + D-Glyceraldehyde 3-phosphate <=> 1-Deoxy-D-xylulose 5-phosphate + CO2 (R05636, EC 2.2.1.7). Catalysed by 1-deoxy-D-xylulose-5-phosphate synthase: AQ619_11645.
2) 1-Deoxy-D-xylulose 5-phosphate <=> 2-C-Methyl-D-erythritol 4-phosphate. 2-C-Methyl-D-erythritol 4-phosphate + NADP+ <=> 1-Deoxy-D-xylulose 5-phosphate + NADPH + H+ (R05688, EC 1.1.1.267). Catalysed by 1-deoxy-D-xylulose-5-phosphate reductoisomerase: AQ619_08650.
3) 2-C-Methyl-D-erythritol 4-phosphate <=> 4-(Cytidine 5'-diphospho)-2-C-methyl-D-erythritol. 2-C-Methyl-D-erythritol 4-phosphate + CTP <=> 4-(Cytidine 5'-diphospho)-2-C-methyl-D-erythritol + Diphosphate (R05633, EC 2.7.7.60). Catalysed by 2-C-methyl-D-erythritol 4-phosphate cytidylyltransferase / 2-C-methyl-D-erythritol 2,4-cyclodiphosphate synthase: AQ619_08855.
4) 4-(Cytidine 5'-diphospho)-2-C-methyl-D-erythritol <=> 2-Phospho-4-(cytidine 5'-diphospho)-2-C-methyl-D-erythritol. 4-(Cytidine 5'-diphospho)-2-C-methyl-D-erythritol + ATP <=> 2-Phospho-4-(cytidine 5'-diphospho)-2-C-methyl-D-erythritol + ADP (R05634, EC 2.7.1.148). Catalysed by 4-diphosphocytidyl-2-C-methyl-D-erythritol kinase: AQ619_09355.
5) 2-Phospho-4-(cytidine 5'-diphospho)-2-C-methyl-D-erythritol <=> 2-C-Methyl-D-erythritol 2,4-cyclodiphosphate. 2-Phospho-4-(cytidine 5'-diphospho)-2-C-methyl-D-erythritol <=> 2-C-Methyl-D-erythritol 2,4-cyclodiphosphate + CMP (R05637, EC 4.6.1.12). Catalysed by 2-C-methyl-D-erythritol 4-phosphate cytidylyltransferase / 2-C-methyl-D-erythritol 2,4-cyclodiphosphate synthase: AQ619_08855.
6) 2-C-Methyl-D-erythritol 2,4-cyclodiphosphate <=> 1-Hydroxy-2-methyl-2-butenyl 4-diphosphate. 2-C-Methyl-D-erythritol 2,4-cyclodiphosphate + 2 Reduced ferredoxin <=> 1-Hydroxy-2-methyl-2-butenyl 4-diphosphate + H2O + 2 Oxidized ferredoxin (R08689, EC 1.17.7.1). Catalysed by (E)-4-hydroxy-3-methylbut-2-enyl-diphosphate synthase: AQ619_03450. Alternatively: 1-Hydroxy-2-methyl-2-butenyl 4-diphosphate + H2O + Oxidized flavodoxin <=> 2-C-Methyl-D-erythritol 2,4-cyclodiphosphate + Reduced flavodoxin (R10859, EC 1.17.7.3). Catalysed by (E)-4-hydroxy-3-methylbut-2-enyl-diphosphate synthase: AQ619_03450.
7) 1-Hydroxy-2-methyl-2-butenyl 4-diphosphate <=> Isopentenyl diphosphate. 1-Hydroxy-2-methyl-2-butenyl 4-diphosphate + 2 Reduced ferredoxin + 2 H+ <=> Isopentenyl diphosphate + 2 Oxidized ferredoxin + H2O (R05884, EC 1.17.7.4). Catalysed by 4-hydroxy-3-methylbut-2-en-1-yl diphosphate reductase: ispH (AQ619_01460).
8) Isopentenyl diphosphate <=> Dimethylallyl diphosphate. Reaction R01123. No gene is listed for this step.

## Pimeloyl-ACP biosynthesis, BioC-BioH pathway, malonyl-ACP => pimeloyl-ACP (module M00572, partly present)
1) Malonyl-[acyl-carrier protein] <=> Malonyl-[acp] methyl ester. Reaction R09543. No gene is listed for this step.
2) Malonyl-[acp] methyl ester <=> 3-Ketoglutaryl-[acp] methyl ester. Malonyl-[acp] methyl ester + Malonyl-[acyl-carrier protein] <=> 3-Ketoglutaryl-[acp] methyl ester + CO2 + Acyl-carrier protein (R10115, EC 2.3.1.179, 2.3.1.41). Catalysed by 3-oxoacyl-[acyl-carrier-protein] synthase I: AQ619_18020; 3-oxoacyl-[acyl-carrier-protein] synthase II: AQ619_07060, AQ619_08190.
3) 3-Ketoglutaryl-[acp] methyl ester <=> 3-Hydroxyglutaryl-[acp] methyl ester. 3-Ketoglutaryl-[acp] methyl ester + NADPH + H+ <=> 3-Hydroxyglutaryl-[acp] methyl ester + NADP+ (R10116, EC 1.1.1.100). Catalysed by 3-oxoacyl-[acyl-carrier protein] reductase: AQ619_04220, AQ619_08180.
4) 3-Hydroxyglutaryl-[acp] methyl ester <=> Enoylglutaryl-[acp] methyl ester. 3-Hydroxyglutaryl-[acp] methyl ester <=> Enoylglutaryl-[acp] methyl ester + H2O (R10117, EC 4.2.1.59). Catalysed by 3-hydroxyacyl-[acyl-carrier-protein] dehydratase: AQ619_08675.
5) Enoylglutaryl-[acp] methyl ester <=> Glutaryl-[acp] methyl ester. Enoylglutaryl-[acp] methyl ester + NADPH + H+ <=> Glutaryl-[acp] methyl ester + NADP+ (R10118, EC 1.3.1.10). Catalysed by enoyl-[acyl-carrier protein] reductase I: AQ619_18030.
6) Glutaryl-[acp] methyl ester <=> 3-Ketopimeloyl-[acp] methyl ester. Glutaryl-[acp] methyl ester + Malonyl-[acyl-carrier protein] <=> 3-Ketopimeloyl-[acp] methyl ester + CO2 + Acyl-carrier protein (R10119, EC 2.3.1.179, 2.3.1.41). Catalysed by 3-oxoacyl-[acyl-carrier-protein] synthase I: AQ619_18020; 3-oxoacyl-[acyl-carrier-protein] synthase II: AQ619_07060, AQ619_08190.
7) 3-Ketopimeloyl-[acp] methyl ester <=> 3-Hydroxypimeloyl-[acp] methyl ester. 3-Ketopimeloyl-[acp] methyl ester + NADPH + H+ <=> 3-Hydroxypimeloyl-[acp] methyl ester + NADP+ (R10120, EC 1.1.1.100). Catalysed by 3-oxoacyl-[acyl-carrier protein] reductase: AQ619_04220, AQ619_08180.
8) 3-Hydroxypimeloyl-[acp] methyl ester <=> Enoylpimeloyl-[acp] methyl ester. 3-Hydroxypimeloyl-[acp] methyl ester <=> Enoylpimeloyl-[acp] methyl ester + H2O (R10121, EC 4.2.1.59). Catalysed by 3-hydroxyacyl-[acyl-carrier-protein] dehydratase: AQ619_08675.
9) Enoylpimeloyl-[acp] methyl ester <=> Pimeloyl-[acyl-carrier protein] methyl ester. Enoylpimeloyl-[acp] methyl ester + NADPH + H+ <=> Pimeloyl-[acyl-carrier protein] methyl ester + NADP+ (R10122, EC 1.3.1.10). Catalysed by enoyl-[acyl-carrier protein] reductase I: AQ619_18030.
10) Pimeloyl-[acyl-carrier protein] methyl ester <=> Pimeloyl-[acyl-carrier protein]. Reaction R09725. No gene is listed for this step.

## Ubiquinone biosynthesis, prokaryotes, chorismate (+ polyprenyl-PP) => ubiquinol (module M00117, partly present)
1) Chorismate <=> 4-Hydroxybenzoate. Reaction R01302. No gene is listed for this step.
2) 4-Hydroxybenzoate + all-trans-Polyprenyl diphosphate <=> 4-Hydroxy-3-polyprenylbenzoate. all-trans-Polyprenyl diphosphate + 4-Hydroxybenzoate <=> 4-Hydroxy-3-polyprenylbenzoate + Diphosphate (R05000, EC 2.5.1.39). Catalysed by 4-hydroxybenzoate polyprenyltransferase: AQ619_16015.
3) 4-Hydroxy-3-polyprenylbenzoate <=> 2-Polyprenylphenol. 2-Polyprenylphenol + CO2 <=> 4-Hydroxy-3-polyprenylbenzoate (R04985, EC 4.1.1.98). Catalysed by 4-hydroxy-3-polyprenylbenzoate decarboxylase: AQ619_15750; flavin prenyltransferase: AQ619_15315.
4) 2-Polyprenylphenol <=> 2-Polyprenyl-6-hydroxyphenol. Reaction R08768. No gene is listed for this step.
5) 2-Polyprenyl-6-hydroxyphenol <=> 2-Polyprenyl-6-methoxyphenol. 2-Polyprenyl-6-hydroxyphenol + S-Adenosyl-L-methionine <=> 2-Polyprenyl-6-methoxyphenol + S-Adenosyl-L-homocysteine (R08769, EC 2.1.1.222). Catalysed by 2-polyprenyl-6-hydroxyphenyl methylase / 3-demethylubiquinone-9 3-methyltransferase: AQ619_03410.
6) 2-Polyprenyl-6-methoxyphenol <=> 2-Methoxy-6-all-trans-polyprenyl-1,4-benzoquinol. 2-Polyprenyl-6-methoxyphenol + Oxygen <=> 2-Methoxy-6-all-trans-polyprenyl-1,4-benzoquinol + H2O (R12658, EC 1.14.13.-). Catalysed by 2-octaprenyl-6-methoxyphenol hydroxylase: AQ619_16485.
7) 2-Methoxy-6-all-trans-polyprenyl-1,4-benzoquinol <=> 5-Methoxy-2-methyl-3-(all-trans-polyprenyl)benzene-1,4-diol. S-Adenosyl-L-methionine + 2-Methoxy-6-all-trans-polyprenyl-1,4-benzoquinol <=> S-Adenosyl-L-homocysteine + 5-Methoxy-2-methyl-3-(all-trans-polyprenyl)benzene-1,4-diol (R09737, EC 2.1.1.201). Catalysed by demethylmenaquinone methyltransferase / 2-methoxy-6-polyprenyl-1,4-benzoquinol methylase: AQ619_18075.
8) 5-Methoxy-2-methyl-3-(all-trans-polyprenyl)benzene-1,4-diol <=> 3-Demethylubiquinol. 5-Methoxy-2-methyl-3-(all-trans-polyprenyl)benzene-1,4-diol + Reduced acceptor + Oxygen <=> 3-Demethylubiquinol + Acceptor + H2O (R12067, EC 1.14.99.60). Catalysed by 3-demethoxyubiquinol 3-hydroxylase: AQ619_10655.
9) 3-Demethylubiquinol <=> Ubiquinol. S-Adenosyl-L-methionine + 3-Demethylubiquinol <=> S-Adenosyl-L-homocysteine + Ubiquinol (R12657, EC 2.1.1.64). Catalysed by 2-polyprenyl-6-hydroxyphenyl methylase / 3-demethylubiquinone-9 3-methyltransferase: AQ619_03410.

## Formaldehyde assimilation, serine pathway (module M00346, partly present)
1) Glycine <=> L-Serine. 5,10-Methylenetetrahydrofolate + Glycine + H2O <=> Tetrahydrofolate + L-Serine (R00945, EC 2.1.2.1). Catalysed by glycine hydroxymethyltransferase: glyA (AQ619_09970).
2) L-Serine <=> Hydroxypyruvate. Reaction R00588. No gene is listed for this step.
3) Hydroxypyruvate <=> D-Glycerate. D-Glycerate + NAD+ <=> Hydroxypyruvate + NADH + H+ (R01388, EC 1.1.1.26). Catalysed by glyoxylate reductase: AQ619_18005.
4) D-Glycerate <=> 2-Phospho-D-glycerate. Reaction R08572. No gene is listed for this step.
5) 2-Phospho-D-glycerate <=> Phosphoenolpyruvate. Reaction R00658 (eno), as in step 2 of module M00003.
6) Phosphoenolpyruvate <=> Oxaloacetate. Orthophosphate + Oxaloacetate <=> H2O + Phosphoenolpyruvate + CO2 (R00345, EC 4.1.1.31). Catalysed by phosphoenolpyruvate carboxylase: AQ619_07515.
7) Oxaloacetate <=> (S)-Malate. Reaction R00342 (AQ619_17490), as in step 10 of module M00009.
8) (S)-Malate <=> L-Malyl-CoA. Reaction R01256. No gene is listed for this step.
9) L-Malyl-CoA <=> Glyoxylate. Reaction R00473 (AQ619_14395), as in step 5 of module M00012.
10) Glyoxylate <=> Glycine. Reaction R00588. No gene is listed for this step.

## De novo pyrimidine biosynthesis, glutamine (+ PRPP) => UMP (module M00051, partly present)
1) L-Glutamine <=> Carbamoyl phosphate. 2 ATP + L-Glutamine + HCO3- + H2O <=> 2 ADP + Orthophosphate + L-Glutamate + Carbamoyl phosphate (R00575, EC 6.3.5.5). Catalysed by carbamoyl-phosphate synthase large subunit: AQ619_13935; carbamoyl-phosphate synthase small subunit: AQ619_13795.
2) Carbamoyl phosphate <=> N-Carbamoyl-L-aspartate. Carbamoyl phosphate + L-Aspartate <=> Orthophosphate + N-Carbamoyl-L-aspartate (R01397, EC 2.1.3.2). Catalysed by aspartate carbamoyltransferase catalytic subunit: pyrB (AQ619_10285).
3) N-Carbamoyl-L-aspartate <=> (S)-Dihydroorotate. (S)-Dihydroorotate + H2O <=> N-Carbamoyl-L-aspartate (R01993, EC 3.5.2.3). Catalysed by dihydroorotase: AQ619_08770, AQ619_10290.
4) (S)-Dihydroorotate <=> Orotate. (S)-Dihydroorotate + Quinone <=> Orotate + Hydroquinone (R01868, EC 1.3.5.2). Catalysed by dihydroorotate dehydrogenase: AQ619_02440.
5) Orotate + 5-Phospho-alpha-D-ribose 1-diphosphate <=> Orotidine 5'-phosphate. Orotidine 5'-phosphate + Diphosphate <=> Orotate + 5-Phospho-alpha-D-ribose 1-diphosphate (R01870, EC 2.4.2.10). Catalysed by orotate phosphoribosyltransferase: AQ619_10170.
6) Orotidine 5'-phosphate <=> UMP. Orotidine 5'-phosphate <=> UMP + CO2 (R00965, EC 4.1.1.23). Catalysed by orotidine-5'-phosphate decarboxylase: AQ619_16600.

## Leucine degradation, leucine => acetoacetate + acetyl-CoA (module M00036, partly present)
1) L-Leucine <=> 4-Methyl-2-oxopentanoate. L-Leucine + 2-Oxoglutarate <=> 4-Methyl-2-oxopentanoate + L-Glutamate (R01090, EC 2.6.1.42). Catalysed by branched-chain amino acid aminotransferase: AQ619_05060.
2) 4-Methyl-2-oxopentanoate + Enzyme N6-(lipoyl)lysine => [Dihydrolipoyllysine-residue (2-methylpropanoyl)transferase] S-(3-methylbutanoyl)dihydrolipoyllysine. Reaction R07601 then R07602. No gene is listed for this step.
3) [Dihydrolipoyllysine-residue (2-methylpropanoyl)transferase] S-(3-methylbutanoyl)dihydrolipoyllysine <=> 3-Methylbutanoyl-CoA + Enzyme N6-(dihydrolipoyl)lysine. Reaction R04097. No gene is listed for this step.
4) Enzyme N6-(dihydrolipoyl)lysine <=> Enzyme N6-(lipoyl)lysine. Reaction R07618 (AQ619_08890, AQ619_15590), as in step 6 of module M00009.
5) From the product of step 3: 3-Methylbutanoyl-CoA <=> 3-Methylcrotonyl-CoA. 3-Methylbutanoyl-CoA + FAD <=> 3-Methylcrotonyl-CoA + FADH2 (R04095, EC 1.3.8.4, 1.3.8.7). Catalysed by acyl-CoA dehydrogenase: AQ619_01575, AQ619_02640, AQ619_04935, AQ619_05765, AQ619_16165; isovaleryl-CoA dehydrogenase: AQ619_10525.
6) 3-Methylcrotonyl-CoA <=> 3-Methylglutaconyl-CoA. ATP + 3-Methylcrotonyl-CoA + HCO3- <=> ADP + Orthophosphate + 3-Methylglutaconyl-CoA (R04138, EC 6.4.1.4). Catalysed by 3-methylcrotonyl-CoA carboxylase alpha subunit: AQ619_10490; 3-methylcrotonyl-CoA carboxylase beta subunit: AQ619_10510.
7) 3-Methylglutaconyl-CoA <=> (S)-3-Hydroxy-3-methylglutaryl-CoA. (S)-3-Hydroxy-3-methylglutaryl-CoA <=> 3-Methylglutaconyl-CoA + H2O (R02085, EC 4.2.1.18). Catalysed by methylglutaconyl-CoA hydratase: AQ619_10500.
8) (S)-3-Hydroxy-3-methylglutaryl-CoA <=> Acetoacetate. (S)-3-Hydroxy-3-methylglutaryl-CoA <=> Acetyl-CoA + Acetoacetate (R01360, EC 4.1.3.4). Catalysed by hydroxymethylglutaryl-CoA lyase: AQ619_02330.

## Siroheme biosynthesis, glutamyl-tRNA => siroheme (module M00846, partly present)
1) L-Glutamyl-tRNA(Glu) <=> (S)-4-Amino-5-oxopentanoate. Reaction R04109. No gene is listed for this step.
2) (S)-4-Amino-5-oxopentanoate <=> 5-Aminolevulinate. Reaction R02272 (AQ619_14535), as in step 3 of module M00121.
3) 5-Aminolevulinate <=> Porphobilinogen. Reaction R00036 (AQ619_10025), as in step 4 of module M00121.
4) Porphobilinogen <=> Hydroxymethylbilane. Reaction R00084 (AQ619_16960), as in step 5 of module M00121.
5) Hydroxymethylbilane <=> Uroporphyrinogen III. Reaction R03165 (AQ619_16955), as in step 6 of module M00121.
6) Uroporphyrinogen III <=> Precorrin 2. 2 S-Adenosyl-L-methionine + Uroporphyrinogen III <=> 2 S-Adenosyl-L-homocysteine + Precorrin 2 (R03194, EC 2.1.1.107). Catalysed by uroporphyrin-III C-methyltransferase: AQ619_05035.
7) Precorrin 2 <=> Sirohydrochlorin. Precorrin 2 + NAD+ <=> Sirohydrochlorin + NADH + H+ (R03947, EC 1.3.1.76). Catalysed by precorrin-2 dehydrogenase: AQ619_00245.
8) Sirohydrochlorin <=> Siroheme. Reaction R02864. No gene is listed for this step.

## Thiamine biosynthesis, prokaryotes, AIR (+ DXP/glycine) => TMP/TPP (module M00895, partly present)
1) Sulfur-carrier protein <=> Adenylyl-[sulfur-carrier protein]. Reaction R07459. No gene is listed for this step.
2) Adenylyl-[sulfur-carrier protein] <=> Thiocarboxy-[sulfur-carrier protein]. Reaction R07461. No gene is listed for this step.
3) New starting compound: Glycine <=> Iminoglycine. Glycine + Oxygen <=> Iminoglycine + Hydrogen peroxide (R07463, EC 1.4.3.19). Catalysed by glycine oxidase: AQ619_05760.
4) 1-Deoxy-D-xylulose 5-phosphate + Iminoglycine + Thiocarboxy-[sulfur-carrier protein] <=> 2-[(2R,5Z)-2-Carboxy-4-methylthiazol-5(2H)-ylidene]ethyl phosphate. 1-Deoxy-D-xylulose 5-phosphate + Iminoglycine + Thiocarboxy-[sulfur-carrier protein] <=> 2-[(2R,5Z)-2-Carboxy-4-methylthiazol-5(2H)-ylidene]ethyl phosphate + Sulfur-carrier protein + 2 H2O (R10247, EC 2.8.1.10). Catalysed by thiazole synthase: AQ619_09160.
5) 2-[(2R,5Z)-2-Carboxy-4-methylthiazol-5(2H)-ylidene]ethyl phosphate <=> 2-(2-Carboxy-4-methylthiazol-5-yl)ethyl phosphate. Reaction R09977. No gene is listed for this step.
6) New starting compound: Aminoimidazole ribotide <=> 4-Amino-2-methyl-5-(phosphooxymethyl)pyrimidine. Aminoimidazole ribotide + S-Adenosyl-L-methionine <=> 4-Amino-2-methyl-5-(phosphooxymethyl)pyrimidine + 5'-Deoxyadenosine + L-Methionine + Formate + CO (R03472, EC 4.1.99.17). Catalysed by phosphomethylpyrimidine synthase: AQ619_11455.
7) 4-Amino-2-methyl-5-(phosphooxymethyl)pyrimidine <=> 4-Amino-5-hydroxymethyl-2-methylpyrimidine diphosphate. ATP + 4-Amino-2-methyl-5-(phosphooxymethyl)pyrimidine <=> ADP + 4-Amino-5-hydroxymethyl-2-methylpyrimidine diphosphate (R04509, EC 2.7.4.7). Catalysed by hydroxymethylpyrimidine/phosphomethylpyrimidine kinase: AQ619_14990.
8) 4-Amino-5-hydroxymethyl-2-methylpyrimidine diphosphate + 2-(2-Carboxy-4-methylthiazol-5-yl)ethyl phosphate <=> Thiamin monophosphate. 4-Amino-5-hydroxymethyl-2-methylpyrimidine diphosphate + 2-(2-Carboxy-4-methylthiazol-5-yl)ethyl phosphate <=> Thiamin monophosphate + Diphosphate + CO2 (R10712, EC 2.5.1.3). Catalysed by thiamine-phosphate pyrophosphorylase: AQ619_15215, AQ619_17870.
9) Thiamin monophosphate <=> Thiamin diphosphate. ATP + Thiamin monophosphate <=> ADP + Thiamin diphosphate (R00617, EC 2.7.4.16). Catalysed by thiamine-monophosphate kinase: AQ619_09950.

## Tyrosine degradation, tyrosine => homogentisate (module M00044, partly present)
1) L-Tyrosine <=> 3-(4-Hydroxyphenyl)pyruvate. L-Tyrosine + 2-Oxoglutarate <=> 3-(4-Hydroxyphenyl)pyruvate + L-Glutamate (R00734, EC 2.6.1.1, 2.6.1.9). Catalysed by aspartate aminotransferase: AQ619_11140; histidinol-phosphate aminotransferase: AQ619_02070, AQ619_04840, AQ619_10820.
2) 3-(4-Hydroxyphenyl)pyruvate <=> Homogentisate. 3-(4-Hydroxyphenyl)pyruvate + Oxygen <=> Homogentisate + CO2 (R02521, EC 1.13.11.27). Catalysed by 4-hydroxyphenylpyruvate dioxygenase: AQ619_04845.
3) Homogentisate <=> 4-Maleylacetoacetate. Homogentisate + Oxygen <=> 4-Maleylacetoacetate (R02519, EC 1.13.11.5). Catalysed by homogentisate 1,2-dioxygenase: AQ619_04850.
4) 4-Maleylacetoacetate <=> 4-Fumarylacetoacetate (R03181, EC 5.2.1.2). Catalysed by maleylacetoacetate isomerase: AQ619_00365.
5) 4-Fumarylacetoacetate <=> Acetoacetate + Fumarate. Acetoacetate + Fumarate <=> 4-Fumarylacetoacetate + H2O (R01364, EC 3.7.1.2). Catalysed by fumarylacetoacetate (FAA) hydrolase: AQ619_04855.

## Pyridoxal phosphate biosynthesis, erythrose-4P => pyridoxal-P (module M00124, partly present)
1) D-Erythrose 4-phosphate <=> 4-Phospho-D-erythronate. Reaction R01825. No gene is listed for this step.
2) 4-Phospho-D-erythronate <=> 2-Oxo-3-hydroxy-4-phosphobutanoate. Reaction R04210. No gene is listed for this step.
3) 2-Oxo-3-hydroxy-4-phosphobutanoate <=> O-Phospho-4-hydroxy-L-threonine. O-Phospho-4-hydroxy-L-threonine + 2-Oxoglutarate <=> 2-Oxo-3-hydroxy-4-phosphobutanoate + L-Glutamate (R05085, EC 2.6.1.52). Catalysed by phosphoserine aminotransferase: AQ619_14955.
4) O-Phospho-4-hydroxy-L-threonine <=> 2-Amino-3-oxo-4-phosphonooxybutyrate. O-Phospho-4-hydroxy-L-threonine + NAD+ <=> 2-Amino-3-oxo-4-phosphonooxybutyrate + NADH + H+ (R05681, EC 1.1.1.262). Catalysed by 4-hydroxythreonine-4-phosphate dehydrogenase: AQ619_08220.
5) 2-Amino-3-oxo-4-phosphonooxybutyrate <=> 3-Amino-2-oxopropyl phosphate. 2-Amino-3-oxo-4-phosphonooxybutyrate <=> 3-Amino-2-oxopropyl phosphate + CO2 (R07406, EC 1.1.1.262). Catalysed by 4-hydroxythreonine-4-phosphate dehydrogenase: AQ619_08220.
6) 3-Amino-2-oxopropyl phosphate <=> Pyridoxine phosphate. 3-Amino-2-oxopropyl phosphate + 1-Deoxy-D-xylulose 5-phosphate <=> Pyridoxine phosphate + Orthophosphate + 2 H2O (R05838, EC 2.6.99.2). Catalysed by pyridoxine 5-phosphate synthase: AQ619_10160.
7) Pyridoxine phosphate <=> Pyridoxal phosphate. Pyridoxine phosphate + Oxygen <=> Hydrogen peroxide + Pyridoxal phosphate (R00278, EC 1.4.3.5). Catalysed by pyridoxamine 5'-phosphate oxidase: AQ619_13135.

## Pyrimidine degradation, uracil => 3-hydroxypropanoate (module M00939, partly present)
1) Uracil <=> (Z)-3-Ureidoacrylate peracid. Uracil + Reduced FMN + Oxygen <=> (Z)-3-Ureidoacrylate peracid + FMN (R09936, EC 1.14.99.46). Catalysed by pyrimidine oxygenase: AQ619_03875, AQ619_04205.
2) (Z)-3-Ureidoacrylate peracid <=> (Z)-3-Peroxyaminoacrylate. (Z)-3-Ureidoacrylate peracid + H2O <=> (Z)-3-Peroxyaminoacrylate + Carbamate (R09947, EC 3.5.1.110). Catalysed by ureidoacrylate peracid hydrolase: AQ619_03890.
3) (Z)-3-Peroxyaminoacrylate <=> Aminoacrylate (R09982). Catalysed by aminoacrylate peracid reductase: AQ619_03885.
4) Aminoacrylate <=> 3-Oxopropanoate. Aminoacrylate + H2O <=> 3-Oxopropanoate + Ammonia (R09983, EC 3.5.1.-). Catalysed by aminoacrylate hydrolase: AQ619_03880.
5) 3-Oxopropanoate <=> 3-Hydroxypropanoate. Reaction R09289 (AQ619_00090), as in step 3 of module M00376.

## NAD biosynthesis, tryptophan => quinolinate => NAD (module M00912, partly present)
1) L-Tryptophan <=> L-Formylkynurenine. L-Tryptophan + Oxygen <=> L-Formylkynurenine (R00678, EC 1.13.11.11). Catalysed by tryptophan 2,3-dioxygenase: AQ619_04680.
2) L-Formylkynurenine <=> L-Kynurenine. Reaction R01959. No gene is listed for this step.
3) L-Kynurenine <=> 3-Hydroxy-L-kynurenine. Reaction R01960. No gene is listed for this step.
